Reactions with no subsystem in Bifidobacterium pseudocatenulatum DSM 20438 = JCM 1200 = LMG 10505 (part 2 of 2)
Subsystem of . (ModelSEED/MicrobiomeNotebooks), a genome-scale metabolic model of Bifidobacterium pseudocatenulatum DSM 20438 = JCM 1200 = LMG 10505. It holds 233 reactions and 185 genes.

104. succinate dehyrdogenase
   FADH2 + Ubiquinone-8 -> FAD + H+ + Ubiquinol-8  (cytosol)
   Genes: HGADJN_03410 and HGADJN_03415

105. Lactose galactohydrolase, EC 3.2.1.108, 3.2.1.23
   H2O + LACT <-> D-Glucose + Galactose  (cytosol)
   Genes: HGADJN_02640 or HGADJN_07140 or HGADJN_07965 or HGADJN_08690 or HGADJN_08705 or HGADJN_08950 or HGADJN_09085 or HGADJN_09140

106. Maltodextrin glucosidase (maltopentaose)
   H2O + Maltopentaose <-> D-Glucose + Maltotetraose  (cytosol)
   Genes: HGADJN_07665

107. Maltodextrin glucosidase (maltohexaose)
   H2O + Maltohexaose <-> D-Glucose + Maltopentaose  (cytosol)
   Genes: HGADJN_07665

108. Maltodextrin glucosidase (maltotetraose)
   H2O + Maltotetraose <-> D-Glucose + Amylotriose  (cytosol)
   Genes: HGADJN_09155 or HGADJN_09225

109. D-glucose aldose-ketose-isomerase, EC 5.3.1.5
   D-Glucose <-> D-Fructose  (cytosol)
   Genes: HGADJN_02395

110. ATP:D-fructose 6-phosphotransferase, EC 2.7.1.1, 2.7.1.4
   ATP + D-Fructose -> ADP + H+ + D-fructose-6-phosphate  (cytosol)
   Genes: HGADJN_06510

111. D-glucose-6-phosphate aldose-ketose-isomerase, EC 5.3.1.9
   D-glucose-6-phosphate <-> D-fructose-6-phosphate  (cytosol)
   Genes: HGADJN_01220

112. Maltodextrin glucosidase (maltoheptaose)
   H2O + Maltoheptaose <-> D-Glucose + Maltohexaose  (cytosol)
   Genes: HGADJN_09155 or HGADJN_09225

113. beta-glucosidase (methyl-alpha-D-glucoside), EC 3.2.1.21
   H2O + alpha-Methyl-D-glucoside <-> D-Glucose + Methanol  (cytosol)
   Genes: HGADJN_07055 or HGADJN_07105 or HGADJN_09045 or HGADJN_09050 or HGADJN_09280

114. beta-glucosidase, EC 3.2.1.21
   H2O + beta-Methylglucoside <-> D-Glucose + Methanol  (cytosol)
   Genes: HGADJN_07055 or HGADJN_07105 or HGADJN_09045 or HGADJN_09050 or HGADJN_09280

115. Amylomaltase (maltohexaose), EC 2.4.1.25
   Maltose + Maltohexaose <-> D-Glucose + Maltoheptaose  (cytosol)
   Genes: HGADJN_01665 or HGADJN_08850

116. Maltodextrin phosphorylase (maltohexaose)
   Phosphate + Maltohexaose <-> Glucose-1-phosphate + Maltopentaose  (cytosol)
   Genes: HGADJN_00120

117. Maltodextrin phosphorylase (maltopentaose)
   Phosphate + Maltopentaose <-> Glucose-1-phosphate + Maltotetraose  (cytosol)
   Genes: HGADJN_00120

118. 1,4-alpha-glucan-branching enzyme
   Phosphate + Glycogen <-> Glucose-1-phosphate + glycogen(n-1)  (cytosol)
   Genes: HGADJN_00120

119. Methyltransferase, EC 2.1.1.-
   S-Adenosyl-L-methionine + Tetrahydropteroyltri-L-glutamate -> S-Adenosyl-homocysteine + H+ + 5-Methyltetrahydropteroyltri-L-glutamate  (cytosol)
   Genes: HGADJN_04440 or HGADJN_04510 or HGADJN_04730

120. diacylglycerol kinase (n-C14:1), EC 2.7.1.107
   ATP + 1,2-Diacyl-sn-glycerol ditetradec-7-enoyl -> ADP + 1,2-ditetradec-7-enoyl-sn-glycerol 3-phosphate  (cytosol)
   Genes: HGADJN_00720 or HGADJN_01955 or HGADJN_02130

121. CDP-diacylglycerol synthetase (n-C14:1), EC 2.7.7.41
   CTP + 1,2-ditetradec-7-enoyl-sn-glycerol 3-phosphate -> PPi + H+ + CDP-1,2-ditetradec-7-enoylglycerol  (cytosol)
   Genes: HGADJN_05170

122. anteisoheptadecanoyl-Diacylglycerol kinase, EC 2.7.1.107
   ATP + 1,2-Dianteisoheptadecanoyl-sn-glycerol <-> ADP + 1,2-dianteisoheptadecanoyl-sn-glycerol 3-phosphate  (cytosol)
   Genes: HGADJN_00720 or HGADJN_01955 or HGADJN_02130

123. anteisoheptadecanoyl-phosphatidate cytidylyltransferase, EC 2.7.7.41
   CTP + 1,2-dianteisoheptadecanoyl-sn-glycerol 3-phosphate -> PPi + H+ + CDP-1,2-dianteisoheptadecanoylglycerol  (cytosol)
   Genes: HGADJN_05170

124. 13-methyl-3-oxo-tetra-decanoyl-ACP:NADP+ oxidoreductase, EC 1.1.1.0
   NADPH + H+ + 13-methyl-3-oxo-tetra-decanoyl-ACP <-> NADP + 13-methyl-3-hydroxy-tetra-decanoyl-ACP  (cytosol)
   Genes: HGADJN_03615

125. ATP:L-selenomethione S-adenosyltransferase, EC 2.5.1.6
   H2O + ATP + Selenomethionine -> Phosphate + PPi + H+ + Se-Adenosylselenomethionine  (cytosol)
   Genes: HGADJN_03080

126. 8-methyl-3-oxo-nonanoyl-ACP:NADP+ oxidoreductase, EC 1.1.1.0
   NADPH + H+ + 8-methyl-3-oxo-nonanoyl-ACP <-> NADP + 8-methyl-3-hydroxy-nonanoyl-ACP  (cytosol)
   Genes: HGADJN_03615

127. NAD kinase (dTTP), EC 2.7.1.23
   NAD + TTP -> NADP + H+ + dTDP  (cytosol)
   Genes: HGADJN_05340

128. methionyl aminopeptidase
   H2O + gly-pro-L -> Glycine + L-Proline  (cytosol)
   Genes: HGADJN_02540 or HGADJN_07370 or HGADJN_06960 or HGADJN_06960

129. FACOAL150(anteiso), EC 6.2.1.3
   ATP + CoA + fa4 -> PPi + AMP + fa4coa  (cytosol)
   Genes: HGADJN_04245 or HGADJN_04565 or HGADJN_05205 or HGADJN_08000

130. lactate oxidation, EC 1.1.2.3
   L-Lactate + Ubiquinone-8 -> Pyruvate + Ubiquinol-8  (cytosol)
   Genes: HGADJN_00070 or HGADJN_06615

131. isopentadecanoyl-Diacylglycerol kinase, EC 2.7.1.107
   ATP + 1,2-Diisopentadecanoyl-sn-glycerol <-> ADP + 1,2-diisopentadecanoyl-sn-glycerol 3-phosphate  (cytosol)
   Genes: HGADJN_00720 or HGADJN_01955 or HGADJN_02130

132. isopentadecanoyl-phosphatidate cytidylyltransferase, EC 2.7.7.41
   CTP + 1,2-diisopentadecanoyl-sn-glycerol 3-phosphate -> PPi + H+ + CDP-1,2-diisopentadecanoylglycerol  (cytosol)
   Genes: HGADJN_05170

133. diacylglycerol kinase (n-C16:0), EC 2.7.1.107
   ATP + 1,2-Diacyl-sn-glycerol dihexadecanoyl -> ADP + 1,2-dihexadecanoyl-sn-glycerol 3-phosphate  (cytosol)
   Genes: HGADJN_00720 or HGADJN_01955 or HGADJN_02130

134. CDP-diacylglycerol synthetase (n-C16:0), EC 2.7.7.41
   CTP + 1,2-dihexadecanoyl-sn-glycerol 3-phosphate -> PPi + H+ + CDP-1,2-dihexadecanoylglycerol  (cytosol)
   Genes: HGADJN_05170

135. 4-methyl-3-oxo-pentanoyl-ACP:NADP+ oxidoreductase, EC 1.1.1.0
   NADPH + H+ + 4-methyl-3-oxo-pentanoyl-ACP <-> NADP + 4-methyl-3-hydroxy-pentanoyl-ACP  (cytosol)
   Genes: HGADJN_03615

136. 10-methyl-3-oxo-undecanoyl-ACP:NADP+ oxidoreductase, EC 1.1.1.0
   NADPH + H+ + 10-methyl-3-oxo-undecanoyl-ACP <-> NADP + 10-methyl-3-hydroxy-undecanoyl-ACP  (cytosol)
   Genes: HGADJN_03615

137. 5-methyl-3-oxo-hexanoyl-ACP:NADP+ oxidoreductase, EC 1.1.1.0
   NADPH + H+ + 5-methyl-3-oxo-hexanoyl-ACP <-> NADP + 5-methyl-3-hydroxy-hexanoyl-ACP  (cytosol)
   Genes: HGADJN_03615

138. Undecaprenyl-diphospho-N-acetylmuramoyl-(N-acetylglucosamine)-, EC 6.3.1.2
   ATP + NH3 + Undecaprenyl-diphospho-N-acetylmuramoyl-(N-acetylglucosamine)-L-alanyl-D-glutamyl-L-lysyl-D-alanyl-D-alanine -> ADP + Phosphate + H+ + Undecaprenyl-diphospho-N-acetylmuramoyl-(N-acetylglucosamine)-L-alanyl-D-glutaminyl-L-lysyl-D-alanyl-D-alanine  (cytosol)
   Genes: HGADJN_05480 or HGADJN_06670

139. myo-Inositol-1-phosphate synthase
   Inositol 1-phosphate <-> D-glucose-6-phosphate  (cytosol)
   Genes: HGADJN_00825

140. guanylate kinase (GMP:dATP)
   H+ + dATP + GMP <-> GDP + dADP  (cytosol)
   Genes: HGADJN_03060

141. Isomaltose 6-alpha-D-glucanohydrolase, EC 3.2.1.10
   H2O + Brachiose -> 2 D-Glucose  (cytosol)
   Genes: HGADJN_09155 or HGADJN_09225

142. murein D,D-carboxypeptidase (murein5p4p) (periplasm), EC 3.4.16.4
   H2O + two linked disacharide pentapeptide and tetrapeptide murein units (uncrosslinked, middle of chain) <-> D-Alanine + two linked disacharide tetrapeptide murein units (uncrosslinked, middle of chain)  (cytosol)
   Genes: HGADJN_02235

143. murein D,D-carboxypeptidase (murein5px4p) (periplasm), EC 3.4.16.4
   H2O + two disacharide linked murein units, pentapeptide crosslinked tetrapeptide (A2pm->D-ala) (middle of chain) <-> D-Alanine + two disacharide linked murein units, tetrapeptide corsslinked tetrapeptide (A2pm->D-ala) (middle of chain)  (cytosol)
   Genes: HGADJN_02235

144. murein D,D-endopeptidase (murein4px4p) (periplasm)
   H2O + two disacharide linked murein units, tetrapeptide corsslinked tetrapeptide (A2pm->D-ala) (middle of chain) <-> two linked disacharide tetrapeptide murein units (uncrosslinked, middle of chain)  (cytosol)
   Genes: HGADJN_02235

145. alpha-N-arabinofuranosidase, EC 3.2.1.55
   2 H2O + Arabinan -> 3 L-Arabinose  (cytosol)
   Genes: HGADJN_00795

146. 7-methyl-3-oxo-octanoyl-ACP:NADP+ oxidoreductase, EC 1.1.1.0
   NADPH + H+ + 7-methyl-3-oxo-octanoyl-ACP <-> NADP + 7-methyl-3-hydroxy-octanoyl-ACP  (cytosol)
   Genes: HGADJN_03615

147. aminopeptidase, EC 3.4.13.18
   H2O + Ala-Leu -> L-Alanine + L-Leucine  (cytosol)
   Genes: HGADJN_02540 or HGADJN_07370 or HGADJN_06960 or HGADJN_06960

148. Teichoic acid (glucose substituted) export, EC 3.6.3.40
   Prenol-45n teichoic acid-glucose substituted + Peptidoglycan polymer (n-1 subunits) <-> H+ + Undecaprenylphosphate + glycerol teichoic acid (n=45), linked, glucose substituted  (cytosol)
   Genes: HGADJN_06265

149. Teichoic acid (unsubstituted) export, EC 3.6.3.40
   Prenol-45n teichoic acid + Peptidoglycan polymer (n-1 subunits) <-> H+ + Undecaprenylphosphate + glycerol teichoic acid (n=45), linked, unsubstituted  (cytosol)
   Genes: HGADJN_06265

150. Teichoic acid (D-alanine substituted) export, EC 3.6.3.40
   Prenol-45n teichoic acid-alanine substituted + Peptidoglycan polymer (n-1 subunits) <-> H+ + Undecaprenylphosphate + glycerol teichoic acid (n=45), linked, D-ala substituted  (cytosol)
   Genes: HGADJN_06265

151. FACOAL170(anteiso), EC 6.2.1.3
   ATP + CoA + fa12 -> PPi + AMP + fa12coa  (cytosol)
   Genes: HGADJN_04245 or HGADJN_04565 or HGADJN_05205 or HGADJN_08000

152. fatty-acid-CoA thioesterase (tetradecenoate)
   H2O + Tetradecenoyl-CoA -> CoA + 2 H+ + tetradecenoate  (cytosol)
   Genes: HGADJN_02275

153. 14-methyl-3-oxo-pentadecanoyl-ACP:NADP+ oxidoreductase, EC 1.1.1.0
   NADPH + H+ + 14-methyl-3-oxo-pentadecanoyl-ACP <-> NADP + 14-methyl-3-hydroxy-pentadecanoyl-ACP  (cytosol)
   Genes: HGADJN_03615

154. fumarate reductase, EC 1.3.99.1
   Fumarate + 2-Demethylmenaquinol 8 <-> Succinate + 2-Demethylmenaquinone 8  (cytosol)
   Genes: HGADJN_03410 and HGADJN_03415

155. fumarate reductase, EC 1.3.99.1
   Fumarate + Menaquinol 8 <-> Succinate + Menaquinone 8  (cytosol)
   Genes: HGADJN_03410 and HGADJN_03415

156. dihydroorotic acid (menaquinone-8), EC 1.3.3.1
   S-Dihydroorotate + Menaquinone 8 -> Orotate + Menaquinol 8  (cytosol)
   Genes: HGADJN_00955 or HGADJN_04475

157. L-Lactate dehydrogenase (menaquinone), EC 1.1.2.3
   L-Lactate + Menaquinone 8 -> Pyruvate + Menaquinol 8  (cytosol)
   Genes: HGADJN_00070 or HGADJN_06615

158. Glycolate oxidase
   Glycolate + Menaquinone 8 -> Glyoxalate + Menaquinol 8  (cytosol)

159. RXN-13329
   NH3 + Glyoxalate -> H2O + Iminoglycine  (cytosol)

160. polyphosphate kinase, EC 2.7.4.1
   ATP + Phosphate <-> ADP + PPi  (cytosol)
   Genes: HGADJN_00675 or HGADJN_03315

161. dTDP-6-deoxy-L-mannose:NADP+ 4-oxidoreductase, EC 1.1.1.133
   NADP + GDP-L-rhamnose <-> NADPH + H+ + GDP-4-oxo-L-rhamnose  (cytosol)
   Genes: HGADJN_08445

162. 6-methyl-3-oxo-octanoyl-ACP:NADP+ oxidoreductase, EC 1.1.1.0
   NADPH + H+ + 6-methyl-3-oxo-octanoyl-ACP <-> NADP + 6-methyl-3-hydroxy-octanoyl-ACP  (cytosol)
   Genes: HGADJN_03615

163. Octodecanoyl-ACP:NADP+ oxidoreductase (A-specific), EC 1.3.1.0
   NADPH + H+ + trans-Octodec-2-enoyl-ACP -> NADP + Octodecanoyl-ACP  (cytosol)
   Genes: HGADJN_01345

164. 12-methyl-3-oxo-tetra-decanoyl-ACP:NADP+ oxidoreductase, EC 1.1.1.0
   NADPH + H+ + 12-methyl-3-oxo-tetra-decanoyl-ACP <-> NADP + 12-methyl-3-hydroxy-tetra-decanoyl-ACP  (cytosol)
   Genes: HGADJN_03615

165. isohexadecanoyl-Diacylglycerol kinase, EC 2.7.1.107
   ATP + 1,2-Diisohexadecanoyl-sn-glycerol -> ADP + 1,2-diisohexadecanoyl-sn-glycerol 3-phosphate  (cytosol)
   Genes: HGADJN_00720 or HGADJN_01955 or HGADJN_02130

166. isohexadecanoyl-phosphatidate cytidylyltransferase, EC 2.7.7.41
   CTP + 1,2-diisohexadecanoyl-sn-glycerol 3-phosphate -> PPi + H+ + CDP-1,2-diisohexadecanoylglycerol  (cytosol)
   Genes: HGADJN_05170

167. Lysophospholipase L2 (2-acylglycerophosphoglycerol, n-C14:1), EC 3.1.1.5
   H2O + 2-Acyl-sn-glycero-3-phosphoglycerol tetradec-7-enoyl -> H+ + Glycerophosphoglycerol + tetradecenoate  (cytosol)
   Genes: HGADJN_00210

168. diacylglycerol kinase (n-C18:0), EC 2.7.1.107
   ATP + 1,2-Diacyl-sn-glycerol dioctadecanoyl -> ADP + 1,2-dioctadecanoyl-sn-glycerol 3-phosphate  (cytosol)
   Genes: HGADJN_00720 or HGADJN_01955 or HGADJN_02130

169. CDP-diacylglycerol synthetase (n-C18:0), EC 2.7.7.41
   CTP + 1,2-dioctadecanoyl-sn-glycerol 3-phosphate -> PPi + H+ + CDP-1,2-dioctadecanoylglycerol  (cytosol)
   Genes: HGADJN_05170

170. 14-methyl-3-oxo-hexa-decanoyl-ACP:NADP+ oxidoreductase, EC 1.1.1.0
   NADPH + H+ + 14-methyl-3-oxo-hexa-decanoyl-ACP <-> NADP + 14-methyl-3-hydroxy-hexa-decanoyl-ACP  (cytosol)
   Genes: HGADJN_03615

171. NADH:hydrogen-peroxide oxidoreductase, EC 1.11.1.1
   NADH + H2O2 + H+ -> 2 H2O + NAD  (cytosol)
   Genes: HGADJN_09180 and HGADJN_09180 and HGADJN_09185

172. 1-Deoxy-D-xylulose kinase, EC 2.7.1.-
   ATP + 1-Deoxy-D-xylulose -> ADP + H+ + 1-deoxy-D-xylulose5-phosphate  (cytosol)
   Genes: HGADJN_02355 or HGADJN_02440

173. Maltodextrin glucosidase (dextrin)
   5 H2O + Dextrin -> 6 D-Glucose  (cytosol)
   Genes: HGADJN_09155 or HGADJN_09225

174. 11-methyl-3-oxo-dodecanoyl-ACP:NADP+ oxidoreductase, EC 1.1.1.0
   NADPH + H+ + 11-methyl-3-oxo-dodecanoyl-ACP <-> NADP + 11-methyl-3-hydroxy-dodecanoyl-ACP  (cytosol)
   Genes: HGADJN_03615

175. 15-methyl-3-oxo-hexa-decanoyl-ACP:NADP+ oxidoreductase, EC 1.1.1.0
   NADPH + H+ + 15-methyl-3-oxo-hexa-decanoyl-ACP <-> NADP + 15-methyl-3-hydroxy-hexa-decanoyl-ACP  (cytosol)
   Genes: HGADJN_03615

176. myristoyl-CoA hydrolase, EC 3.1.2.2
   H2O + Myristoyl-CoA -> CoA + H+ + Myristic acid  (cytosol)
   Genes: HGADJN_02275

177. isoheptadecanoyl-Diacylglycerol kinase, EC 2.7.1.107
   ATP + 1,2-Diisoheptadecanoyl-sn-glycerol <-> ADP + 1,2-diisoheptadecanoyl-sn-glycerol 3-phosphate  (cytosol)
   Genes: HGADJN_00720 or HGADJN_01955 or HGADJN_02130

178. isoheptadecanoyl-phosphatidate cytidylyltransferase, EC 2.7.7.41
   CTP + 1,2-diisoheptadecanoyl-sn-glycerol 3-phosphate -> PPi + H+ + CDP-1,2-diisoheptadecanoylglycerol  (cytosol)
   Genes: HGADJN_05170

179. 2-Acetolactate methylmutase, EC 5.4.99.3
   ALCTT <-> 2-Oxo-3-hydroxyisovalerate  (cytosol)
   Genes: HGADJN_00365 or HGADJN_00370

180. 3-Oxooctodecanoyl-ACP:malonyl-[acyl-carrier-protein] C-acyltransferase (decarboxylating), EC 2.3.1.0
   hexadecanoyl-acp + Malonyl-acyl-carrierprotein- -> CO2 + ACP + 3-Oxooctodecanoyl-ACP  (cytosol)
   Genes: HGADJN_01345

181. 3-Hydroxyoctodecanoyl-ACP:NADP+ oxidoreductase, EC 1.1.1.0
   NADPH + H+ + 3-Oxooctodecanoyl-ACP <-> NADP + 3-Hydroxyoctodecanoyl-ACP  (cytosol)
   Genes: HGADJN_03615 or HGADJN_04385 or HGADJN_01345

182. anteisopentadecanoyl-Diacylglycerol kinase, EC 2.7.1.107
   ATP + 1,2-Dianteisopentadecanoyl-sn-glycerol <-> ADP + 1,2-dianteisopentadecanoyl-sn-glycerol 3-phosphate  (cytosol)
   Genes: HGADJN_00720 or HGADJN_01955 or HGADJN_02130

183. anteisopentadecanoyl-phosphatidate cytidylyltransferase, EC 2.7.7.41
   CTP + 1,2-dianteisopentadecanoyl-sn-glycerol 3-phosphate -> PPi + H+ + CDP-1,2-dianteisopentadecanoylglycerol  (cytosol)
   Genes: HGADJN_05170

184. 9-methyl-3-oxo-decanoyl-ACP:NADP+ oxidoreductase, EC 1.1.1.0
   NADPH + H+ + 9-methyl-3-oxo-decanoyl-ACP <-> NADP + 9-methyl-3-hydroxy-decanoyl-ACP  (cytosol)
   Genes: HGADJN_03615

185. DNA synthesis
   0.516638 dATP + 0.516638 dCTP + 0.516638 dGTP + 0.516638 TTP -> DNA + 2.06655 PPi  (cytosol)
   Genes: (HGADJN_02530 or HGADJN_08350) and HGADJN_04585 and HGADJN_03085 and HGADJN_06705 and HGADJN_00735 and HGADJN_00005 and HGADJN_02750 and HGADJN_00025 and HGADJN_00855 and HGADJN_00010 and HGADJN_02750 and HGADJN_04675 and HGADJN_00845 and HGADJN_00030 and HGADJN_04815

186. Lysophospholipase L2 (2-acylglycerophosphoethanolamine, n-C14:1), EC 3.1.1.5
   H2O + 2-Acyl-sn-glycero-3-phosphoethanolamine tetradec-7-enoyl -> H+ + Glycerophosphoethanolamine + tetradecenoate  (cytosol)
   Genes: HGADJN_00210

187. FACOAL140(ISO), EC 6.2.1.3
   ATP + CoA + fa1 -> PPi + AMP + fa1coa  (cytosol)
   Genes: HGADJN_04245 or HGADJN_04565 or HGADJN_05205 or HGADJN_08000

188. Glycerone phosphate phosphohydrolase (alkaline optimum), EC 3.1.3.1, 3.1.3.2
   H2O + Glycerone-phosphate -> Phosphate + Glycerone  (cytosol)
   Genes: HGADJN_08775

189. FACOAL170(ISO), EC 6.2.1.3
   ATP + CoA + fa11 -> PPi + AMP + fa11coa  (cytosol)
   Genes: HGADJN_04245 or HGADJN_04565 or HGADJN_05205 or HGADJN_08000

190. Lysophospholipase L1 (2-acylglycerophosphoethanolamine, n-C18:0) (periplasm), EC 3.1.1.5
   H2O + H+ + L-2-Lysophosphatidylethanolamine -> Glycerophosphoethanolamine + ocdca  (cytosol)
   Genes: HGADJN_00210

191. FACOAL150(ISO), EC 6.2.1.3
   ATP + CoA + fa3 -> PPi + AMP + fa3coa  (cytosol)
   Genes: HGADJN_04245 or HGADJN_04565 or HGADJN_05205 or HGADJN_08000

192. Lysophospholipase L2 (2-acylglycerophosphotidate, n-C14:1), EC 3.1.1.5
   H2O + 2-tetradec-7-enoyl-sn-glycerol 3-phosphate -> 2 H+ + Glycerol-3-phosphate + tetradecenoate  (cytosol)
   Genes: HGADJN_00210

193. murein D,D-endopeptidase (murein4px4px4p) (periplasm)
   H2O + three disacharide linked murein units (tetrapeptide crosslinked tetrapeptide (A2pm->D-ala) & tetrapeptide corsslinked tetrapeptide (A2pm->D-ala)) (middle of chain) <-> three disacharide linked murein units (tetrapeptide crosslinked tetrapeptide (A2pm->D-ala), one uncrosslinked tetrapaptide) (middle of chain)  (cytosol)
   Genes: HGADJN_02235

194. diacylglycerol kinase (n-C12:0), EC 2.7.1.107
   ATP + 1,2-Diacyl-sn-glycerol didodecanoyl -> ADP + 1,2-didodecanoyl-sn-glycerol 3-phosphate  (cytosol)
   Genes: HGADJN_00720 or HGADJN_01955 or HGADJN_02130

195. CDP-diacylglycerol synthetase (n-C12:0), EC 2.7.7.41
   CTP + 1,2-didodecanoyl-sn-glycerol 3-phosphate -> PPi + H+ + CDP-1,2-didodecanoylglycerol  (cytosol)
   Genes: HGADJN_05170

196. 6-methyl-3-oxo-heptanoyl-ACP:NADP+ oxidoreductase, EC 1.1.1.0
   NADPH + H+ + 6-methyl-3-oxo-heptanoyl-ACP <-> NADP + 6-methyl-3-hydroxy-heptanoyl-ACP  (cytosol)
   Genes: HGADJN_03615

197. Undecaprenyl-diphospho-N-acetylmuramoyl-(N-acetylglucosamine)-, EC 6.3.1.2
   ATP + NH3 + Undecaprenyl-diphospho-N-acetylmuramoyl--N-acetylglucosamine-L-ala-D-glu-meso-2-6-diaminopimeloyl-D-ala-D-ala -> ADP + Phosphate + H+ + Undecaprenyl-diphospho-N-acetylmuramoyl-(N-acetylglucosamine)-L-alanyl-D-glutaminyl-meso-2,6-diaminopimeloyl-D-alanyl-D-alanine  (cytosol)
   Genes: HGADJN_05480 or HGADJN_06670

198. Peptidoglycan subunit synthesis
   Undecaprenyl-diphospho-N-acetylmuramoyl--N-acetylglucosamine-L-ala-D-glu-meso-2-6-diaminopimeloyl-D-ala-D-ala + Peptidoglycan polymer (n-1 subunits) <-> Bactoprenyl diphosphate + Peptidoglycan polymer (n subunits)  (cytosol)
   Genes: HGADJN_00820 or HGADJN_07520

199. mRNA synthesis
   0.400316 CTP + 0.645033 GTP + 0.432248 UTP + 0.524271 ATP -> mRNA + 2.00187 PPi  (cytosol)
   Genes: HGADJN_09390 and (HGADJN_07455 or HGADJN_07460) and HGADJN_06125 and HGADJN_01140 and HGADJN_01880 and HGADJN_01850

200. 8-methyl-3-oxo-decanoyl-ACP:NADP+ oxidoreductase, EC 1.1.1.0
   NADPH + H+ + 8-methyl-3-oxo-decanoyl-ACP <-> NADP + 8-methyl-3-hydroxy-decanoyl-ACP  (cytosol)
   Genes: HGADJN_03615

201. 4-methyl-3-oxo-hexanoyl-ACP:NADP+ oxidoreductase, EC 1.1.1.0
   NADPH + H+ + 4-methyl-3-oxo-hexanoyl-ACP <-> NADP + 4-methyl-3-hydroxy-hexanoyl-ACP  (cytosol)
   Genes: HGADJN_03615

202. hydrogen peroxide reductase (thioredoxin), EC 1.11.1.-
   H2O2 + trdrd -> 2 H2O + trdox  (cytosol)
   Genes: HGADJN_05285

203. 4-amino-2-methyl-5-phosphomethylpyrimidine synthetase
   H2O + NAD + AIR <-> NADH + 2 Formate + 4 H+ + 4-Amino-5-phosphomethyl-2-methylpyrimidine  (cytosol)
   Genes: HGADJN_04495

204. isotetradecanoyl-Diacylglycerol kinase, EC 2.7.1.107
   ATP + 1,2-Diisotetradecanoyl-sn-glycerol <-> ADP + 1,2-diisotetradecanoyl-sn-glycerol 3-phosphate  (cytosol)
   Genes: HGADJN_00720 or HGADJN_01955 or HGADJN_02130

205. isotetradecanoyl-phosphatidate cytidylyltransferase, EC 2.7.7.41
   CTP + 1,2-diisotetradecanoyl-sn-glycerol 3-phosphate -> PPi + H+ + CDP-1,2-diisotetradecanoylglycerol  (cytosol)
   Genes: HGADJN_05170

206. 10-methyl-3-oxo-dodecanoyl-ACP:NADP+ oxidoreductase, EC 1.1.1.0
   NADPH + H+ + 10-methyl-3-oxo-dodecanoyl-ACP <-> NADP + 10-methyl-3-hydroxy-dodecanoyl-ACP  (cytosol)
   Genes: HGADJN_03615

207. 12-methyl-3-oxo-tridecanoyl-ACP:NADP+ oxidoreductase, EC 1.1.1.0
   NADPH + H+ + 12-methyl-3-oxo-tridecanoyl-ACP <-> NADP + 12-methyl-3-hydroxy-tridecanoyl-ACP  (cytosol)
   Genes: HGADJN_03615

208. polyphosphate kinase, EC 2.7.4.1
   ATP + PPi + H+ <-> ADP + Triphosphate  (cytosol)
   Genes: HGADJN_00675 or HGADJN_03315

209. adenylate kinase (Inorganic triphosphate)
   AMP + Triphosphate <-> ADP + PPi  (cytosol)
   Genes: HGADJN_01825

210. Nucleoside triphosphate pyrophosphorylase (dttp), EC 3.6.1.-
   H2O + TTP -> PPi + 2 H+ + dTMP  (cytosol)
   Genes: HGADJN_04765

211. diacylglycerol kinase (n-C14:0), EC 2.7.1.107
   ATP + 1,2-Diacyl-sn-glycerol ditetradecanoyl -> ADP + 1,2-ditetradecanoyl-sn-glycerol 3-phosphate  (cytosol)
   Genes: HGADJN_00720 or HGADJN_01955 or HGADJN_02130

212. diacylglycerol kinase (n-C16:1), EC 2.7.1.107
   ATP + 1,2-Diacyl-sn-glycerol dihexadec-9-enoyl -> ADP + 1,2-dihexadec-9-enoyl-sn-glycerol 3-phosphate  (cytosol)
   Genes: HGADJN_00720 or HGADJN_01955 or HGADJN_02130

213. CDP-diacylglycerol synthetase (n-C16:1), EC 2.7.7.41
   CTP + 1,2-dihexadec-9-enoyl-sn-glycerol 3-phosphate -> PPi + H+ + CDP-1,2-dihexadec-9-enoylglycerol  (cytosol)
   Genes: HGADJN_05170

214. rxn04132
   H2O + 5-Hydroxyisourate -> CO2 + H+ + (R)-Allantoin  (cytosol)

215. ATP aminohydrolase, EC 3.5.4.18
   H2O + ATP + H+ -> NH3 + ITP  (cytosol)

216. rxn04133
   H2O + 5-Hydroxyisourate -> CO2 + H+ + Allantoin  (cytosol)

217. enterobactin Fe(III) binding (spontaneous)
   Enterobactin + fe3 <-> Fe-enterochlin  (extracellular)

218. Spermidine synthase
   S-Adenosyl-L-methionine + Putrescine -> CO2 + 5-Methylthioadenosine + Spermidine  (cytosol)

219. pimeloyl-coa dehydrogenase
   6-Carboxyhex-2-enoyl-CoA + FADH2 -> Pimeloyl-CoA + FAD + 2 H+  (cytosol)

220. alpha-ketosubmerate:CoA ligase
   Glycerate + Pimeloyl-CoA -> 2-oxooctanedioic acid + H2O + Acetyl-CoA  (cytosol)

221. Acetyl-CoA:carbon-dioxide ligase (ADP-forming), EC 6.4.1.2
   Acetyl-CoA + Carboxybiotin-carboxyl-carrier protein -> Malonyl-CoA + Holo-[carboxylase]  (cytosol)
   Genes: HGADJN_01340 and HGADJN_01340

222. biotin-carboxyl-carrier-protein:carbon-dioxide ligase (ADP-forming), EC 6.3.4.14
   ATP + H2CO3 + Holo-[carboxylase] -> ADP + Phosphate + H+ + Carboxybiotin-carboxyl-carrier protein  (cytosol)
   Genes: HGADJN_01335 and HGADJN_01335

223. Acetyl-CoA:maltose O-acetyltransferase, EC 2.3.1.79
   Acetyl-CoA + Maltose -> CoA + Acetyl-maltose  (cytosol)
   Genes: HGADJN_02435 or HGADJN_06285

224. alpha-ketosubmerate decarboxylase
   H+ + 2-oxooctanedioic acid -> CO2 + 7-oxoheptanoic acid  (cytosol)

225. 2C-methyl-D-erythritol 2,4 cyclodiphosphate dehydratase
   NADH + H+ + 2-C-methyl-D-erythritol2-4-cyclodiphosphate -> H2O + NAD + 1-Hydroxy-2-methyl-2-butenyl 4-diphosphate  (cytosol)

226. sulfoethylcysteine synthase
   NADH + H+ + 2-(sulfomethyl)thiazolidine-4-carboxylic acid -> NAD + sulfoethylcysteine  (cytosol)

227. acyl carrier protein synthase, mitochondrial
   Adenosine 3-5-bisphosphate + 2 H+ + Phosphopantetheine -> H2O + CoA  (cytosol)

228. 7,8-didemethyl-8-hydroxy-5-deazariboflavin synthetase
   H2O + 2 NADP + p-hydroxyphenylpyruvate + 4--1-D-Ribitylamino-5-aminouracil -> 7,8-didemethyl-8-hydroxy-5-deazariboflavin + 2 NADPH + NH3 + 2 H+ + Oxalate  (cytosol)

229. 2-phospho-L-lactate synthase
   GTP + L-Lactate -> GDP + H+ + 2-phospho-L-lactate  (cytosol)

230. LPPG synthetase
   2-phospho-L-lactate + GTP -> lactyl-(2)-diphospho-(5')-guanosine + PPi  (cytosol)

231. Dihydrolipoamide:NAD+ oxidoreductase, EC 1.8.1.4
   NAD + Dihydrolipoamide <-> NADH + H+ + Lipoamide  (cytosol)
   Genes: HGADJN_05490

232. 2-Oxoadipate:lipoamde 2-oxidoreductase(decarboxylating and, EC 1.2.4.2
   H+ + Lipoamide + 2-Oxoadipate -> CO2 + S-Glutaryldihydrolipoamide  (cytosol)

233. Glutaryl-CoA:dihydrolipoamide S-succinyltransferase, EC 2.3.1.61
   S-Glutaryldihydrolipoamide + CoA + H+ -> Glutaryl-CoA + Dihydrolipoamide  (cytosol)